A KEGG organism pathway
Organism: Vibrio cholerae O49 1154-74 (Prokaryotes > Bacteria > other Gammaproteobacteria > Vibrio)
Derived from the reference map by orthology, which does not show that the pathway is active here.

## Reactions
* L-Arginine <=> D-Arginine (R00567, EC 5.1.1.10). Catalysed by amino-acid racemase: alr (VAA049_1483).
* L-Alanine <=> D-Alanine (R00401, EC 5.1.1.1). Catalysed by alanine racemase: alr (VAA049_3313).
* D-Alanine => D-Alanyl-D-alanine. ATP + 2 D-Alanine <=> ADP + Orthophosphate + D-Alanyl-D-alanine (R01150, EC 6.3.2.4). Catalysed by D-alanine-D-alanine ligase: VAA049_2363.
* L-Glutamine <=> D-Glutamine (R00579, EC 5.1.1.10). Catalysed by amino-acid racemase: alr.
* D-Glutamine => D-Glutamate. D-Glutamine + H2O <=> D-Glutamate + Ammonia (R01579, EC 3.5.1.2). Catalysed by glutaminase: glsA (VAA049_3213).
* D-Glutamate => UDP-N-acetylmuramoyl-L-alanyl-D-glutamate. ATP + UDP-N-acetylmuramoyl-L-alanine + D-Glutamate <=> ADP + Orthophosphate + UDP-N-acetylmuramoyl-L-alanyl-D-glutamate (R02783, EC 6.3.2.9). Catalysed by UDP-N-acetylmuramoylalanine--D-glutamate ligase: murD (VAA049_490).
* L-Glutamate <=> D-Glutamate (R00260, EC 5.1.1.3). Catalysed by glutamate racemase: murI (VAA049_136).
* L-Serine <=> D-Serine (R00589, EC 5.1.1.10). Catalysed by amino-acid racemase: alr.
* D-Serine <=> Pyruvate. D-Serine <=> Pyruvate + Ammonia (R00221, EC 4.3.1.18). Catalysed by D-serine dehydratase: dsdA (VAA049_2113).
* L-Ornithine <=> D-Ornithine (R00672, EC 5.1.1.10). Catalysed by amino-acid racemase: alr.
* D-Phenylalanine => Phenylpyruvate. D-Phenylalanine + H2O + Quinone <=> Phenylpyruvate + Ammonia + Hydroquinone (R01374, EC 1.4.5.1). Catalysed by D-amino-acid dehydrogenase: VAA049_2913.
* L-Cysteine <=> D-Cysteine (R00903, EC 5.1.1.10). Catalysed by amino-acid racemase: alr.
* LL-2,6-Diaminoheptanedioate <=> meso-2,6-Diaminoheptanedioate (R02735, EC 5.1.1.7). Catalysed by diaminopimelate epimerase: dapF (VAA049_108).
* meso-2,6-Diaminoheptanedioate => L-Lysine. meso-2,6-Diaminoheptanedioate <=> L-Lysine + CO2 (R00451, EC 4.1.1.20). Catalysed by diaminopimelate decarboxylase: lysA (VAA049_107).
* L-Lysine <=> D-Lysine (R00460, EC 5.1.1.10). Catalysed by amino-acid racemase: alr.

Name of this pathway: D-Amino acid metabolism - Vibrio cholerae O49 1154-74
KEGG pathway vcx00470
Class: Metabolism > Metabolism of other amino acids
